One subsystem of Lactobacillus casei ATCC 334 (Tjmoutinho/Lactobacillus), a genome-scale metabolic model of Lacticaseibacillus paracasei ATCC 334: 4 reactions and 3 genes.
The model file names no subsystems; reactions are grouped by the subsystem or pathway that their identifiers have in BiGG, VMH, KEGG or MetaCyc, so a group may be only a fragment of its pathway.

1. Palmitoyl-CoA:retinol O-acyltransferase, EC 2.3.1.76
   Palmitoyl-CoA + Retinol ⇌ CoA + Retinol palmitate  (cytosol)
   Genes: 321967_._11_._peg_._969

2. Acyl-CoA:retinol O-acyltransferase, EC 2.3.1.76
   Retinol + Acyl-CoA ⇌ CoA + H+ + Retinyl ester  (cytosol)
   Genes: 321967_._11_._peg_._969

3. Retinol:NAD+ oxidoreductase, EC 1.1.1.1, 1.1.1.105
   NAD + Retinol ⇌ NADH + H+ + Retinal  (cytosol)
   Genes: 321967_._11_._peg_._2184 or 321967_._11_._peg_._777

4. Palmitoyl-CoA:retinol O-acyltransferase, EC 2.3.1.76
   Palmitoyl-CoA + 11-cis-Retinol ⇌ CoA + 11-cis-Retinyl palmitate  (cytosol)
   Genes: 321967_._11_._peg_._969

Subsystem: Retinol metabolism